A KEGG organism pathway
Organism: Lactobacillus sp. IBH004 (Prokaryotes > Bacteria > Bacilli > Lactobacillus)
Projected from a reference pathway through KEGG orthologs, so not all of it need apply to this organism.
Only part of this genome's gene assignments is listed here.

Genes
  ffs (LDX54_04650): signal recognition particle 4.5S RNA [K01983]
  secA (LDX54_07795): preprotein translocase subunit SecA [K03070; EC 7.4.2.8]
  secE (LDX54_04575): preprotein translocase subunit SecE [K03073]
  secG (LDX54_08605): preprotein translocase subunit SecG [K03075]
  secY (LDX54_04265): preprotein translocase subunit SecY [K03076]
  lepB (LDX54_02790): signal peptidase I [K03100; EC 3.4.21.89]
  lepB (LDX54_02805): signal peptidase I [K03100; EC 3.4.21.89]
  lepB (LDX54_06415): signal peptidase I [K03100; EC 3.4.21.89]
  lspA (LDX54_06540): signal peptidase II [K03101; EC 3.4.23.36]
  ffh (LDX54_05640): signal recognition particle subunit SRP54 [K03106; EC 3.6.5.4]
  ftsY (LDX54_05620): fused signal recognition particle receptor [K03110]
  yajC (LDX54_04785): preprotein translocase subunit YajC [K03210]

Name of this pathway: Protein export - Lactobacillus sp. IBH004
KEGG pathway lach03060
Class: Genetic Information Processing > Folding, sorting and degradation
